A KEGG organism pathway
Organism: Francisella tularensis subsp. mediasiatica FSC147 (Prokaryotes > Bacteria > other Gammaproteobacteria > Francisella)
Derived from the reference map by orthology, which does not show that the pathway is active here.

Interactions and regulation (reference wiring, genes placed by orthology):
Key: -> activation, -| inhibition, => induced expression, =| repressed expression, --- binding, -+- dissociation, ..> indirect effect, -/- lost interaction, ... state change.
FTM_0168 [acrA] --- FTM_0167 [acrB]
the complex of FTM_0168 [acrA] + FTM_0167 [acrB] --- tolC
lpxA -> KDO2-lipid A

Genes:
FTM_0168: membrane fusion protein [K03585]
FTM_0167: transporter, AcrB/AcrD/AcrF family [K18138]
tolC (FTM_1675): outer membrane efflux protein, TolC [K12340]
lpxA (FTM_0329): UDP-N-acetylglucosamine acyltransferase [K00677; EC 2.3.1.129]

The pathway described above: Cationic antimicrobial peptide (CAMP) resistance - Francisella tularensis subsp. mediasiatica FSC147
KEGG pathway ftm01503
Class: Human Diseases > Drug resistance: antimicrobial
